iYY1101 (diCenzo-Lab/011_2023_Soybean_FBA): bja00250
Organism: an organism or community that the file does not name
11 reactions and 14 genes.

reaction | equation | compartment | EC | gene rule | PMID
IMP:L-aspartate ligase (GDP-forming) | L-Aspartate + GTP + IMP => 2 H+ + Phosphate + GDP + N6-(1,2-Dicarboxyethyl)-AMP | cytoplasm | 6.3.4.4 | bll7052 | -
N6-(1,2-dicarboxyethyl)AMP AMP-lyase (fumarate-forming) | N6-(1,2-Dicarboxyethyl)-AMP <=> AMP + Fumarate | cytoplasm | 4.3.2.2 | blr5690 | -
L-aspartate 4-carboxy-lyase (L-alanine-forming) | H+ + L-Aspartate => CO2 + L-Alanine | cytoplasm | 4.1.1.12 | blr3477 | -
L-Alanine:glyoxylate aminotransferase | L-Alanine + Glyoxylate <=> Pyruvate + Glycine | cytoplasm | 2.6.1.44 | bll6037 or bll6039 or blr0373 | -
L-Alanine:NAD+ oxidoreductase (deaminating) | H+ + NADH + Pyruvate + NH3 => H2O + NAD+ + L-Alanine | cytoplasm | 1.4.1.1 | blr1738 or blr3179 | -
L-Aspartic acid:oxygen oxidoreductase (deaminating) | H2O + O2 + L-Aspartate => Hydrogen peroxide + Oxaloacetate + NH3 | cytoplasm | 1.4.3.16 | bll2541 | -
aspartate racemase | L-Aspartate => D-Aspartate | cytoplasm | 5.1.1.13 | bll8154 | -
D-Aspartate:oxygen oxidoreductase (deaminating) | H2O + O2 + D-Aspartate => Hydrogen peroxide + Oxaloacetate + NH3 | cytoplasm | 1.4.3.1, 1.4.3.15 | - | -
hydrogen-carbonate:L-glutamine amido-ligase (ADP-forming, carbamate-phosphorylating) | H2O + 2 ATP + Bicarbonate + L-Glutamine => 2 H+ + L-Glutamate + Phosphate + 2 ADP + Carbamoyl phosphate | cytoplasm | 6.3.5.5 | blr7371 and blr7377 | -
carbamoyl-phosphate:L-aspartate carbamoyltransferase | L-Aspartate + Carbamoyl phosphate => H+ + Phosphate + N-Carbamoyl-L-aspartate | cytoplasm | 2.1.3.2 | blr5099 | -
5-phosphoribosylamine:diphosphate phospho-alpha-D-ribosyltransferase (glutamate-amidating) | H2O + L-Glutamine + 5-Phospho-alpha-D-ribose 1-diphosphate => L-Glutamate + Diphosphate + 5-Phospho-beta-D-ribosylamine | cytoplasm | 2.4.2.14 | bll4060 | -

Genes: blr5690, bll7052, bll6037, bll6039, blr0373, blr3477, blr5099, bll2541, bll8154, blr7371, blr7377, bll4060, blr1738, blr3179